Alanine and aspartate metabolism in Blautia hydrogenotrophica DSM 10507
Subsystem of AGORA 1.03 Blautia hydrogenotrophica DSM 10507, a genome-scale metabolic model of Blautia hydrogenotrophica DSM 10507. It holds 10 reactions and 22 genes.

1. Alanine glyoxylate aminotransferase (irreversible), EC 2.6.1.44
   L-alanine + glyoxylate => Glycine + pyruvate  (cytosol)
   Genes: 476272.5.peg.1985

2. Alanine Racemase, EC 5.1.1.1
   L-alanine <=> D-alanine  (cytosol)
   Genes: 476272.5.peg.128

3. D-alanine--D-alanine ligase (EC 6.3.2.4)
   2 D-alanine + ATP => ADP + D-Alanyl-D-alanine + proton + hydrogenphosphate  (cytosol)
   Genes: 476272.5.peg.3138

4. Argininosuccinate Lyase, EC 4.3.2.1
   N(omega)-(L-Arginino)succinate <=> L-argininium(1+) + Fumarate  (cytosol)
   Genes: 476272.5.peg.2499 or 476272.5.peg.364

5. argininosuccinate synthase, reversible
   L-aspartate(1-) + ATP + L-citrulline <=> AMP + N(omega)-(L-Arginino)succinate + proton + Diphosphate  (cytosol)
   Genes: 476272.5.peg.2606

6. Asparagine Synthase (Glutamine-Hydrolysing), EC 6.3.5.4
   L-aspartate(1-) + ATP + L-glutamine + Water => AMP + L-asparagine + L-glutamate(1-) + proton + Diphosphate  (cytosol)
   Genes: 476272.5.peg.514

7. L-Asparagine Amidohydrolase / Cyanoamino Acid Metabolism / Nitrogen Metabolism Ec:3.5.1.1 Ec:3.5.1.38
   L-asparagine + Water => L-aspartate(1-) + Ammonium  (cytosol)
   Genes: 476272.5.peg.1863 or 476272.5.peg.1894

8. asparagine synthetase, EC 6.3.1.1, 6.3.5.4
   L-aspartate(1-) + ATP + Ammonium => AMP + L-asparagine + proton + Diphosphate  (cytosol)
   Genes: 476272.5.peg.929

9. L-aspartase, EC 4.3.1.1
   L-aspartate(1-) => Fumarate + Ammonium  (cytosol)
   Genes: 476272.5.peg.2121

10. Aspartate Transaminase, EC 2.6.1.1
   2-Oxoglutarate + L-aspartate(1-) <=> L-glutamate(1-) + Oxaloacetate  (cytosol)
   Genes: 476272.5.peg.1072 or 476272.5.peg.1332 or 476272.5.peg.1445 or 476272.5.peg.1754 or 476272.5.peg.1822 or 476272.5.peg.1919 or 476272.5.peg.2176 or 476272.5.peg.336 or 476272.5.peg.473 or 476272.5.peg.673 or 476272.5.peg.873

Genes: 476272.5.peg.1985, 476272.5.peg.3138, 476272.5.peg.128, 476272.5.peg.2499, 476272.5.peg.364, 476272.5.peg.2606, 476272.5.peg.514, 476272.5.peg.929, 476272.5.peg.2121, 476272.5.peg.1072, 476272.5.peg.1332, 476272.5.peg.1445, 476272.5.peg.1754, 476272.5.peg.1822, 476272.5.peg.1919, 476272.5.peg.2176, 476272.5.peg.336, 476272.5.peg.473, 476272.5.peg.673, 476272.5.peg.873, 476272.5.peg.1863, 476272.5.peg.1894